Pathway: Biosynthesis of amino acids - Aquihabitans sp. G128
KEGG pathway aqz01230
Organism: Aquihabitans sp. G128 (Prokaryotes > Bacteria > Actinomycetota > Aquihabitans)
The steps and any description are KEGG's general ones. This genome's genes are matched to them by orthology.
Class: Pathway map

This map presents a modular architecture of the biosynthesis pathways of twenty amino acids, which may be viewed as consisting of the core part and its extensions. The core part is the KEGG module for conversion of three-carbon compounds from glyceraldehyde-3P to pyruvate, together with the pathways around serine and glycine. This KEGG module is the most conserved one in the KEGG MODULE database and is found in almost all the completely sequenced genomes. The extensions are the pathways containing the reaction modules RM001, RM033, RM032, and RM002 for biosynthesis of branched-chain amino acids (left) and basic amino acids (bottom), and the pathways for biosynthesis of histidine and aromatic amino acids (top right). It is interesting to note that the so-called essential amino acids that cannot be synthesized in human and other organisms generally appear in these extensions. Furthermore, the bottom extension of basic amino acids appears to be most divergent containing multiple pathways for lysine biosynthesis and multiple gene sets for arginine biosynthesis.

Valine/isoleucine biosynthesis, pyruvate => valine / 2-oxobutanoate => isoleucine (module M00019, complete in this genome)
(1) Pyruvate => (S)-2-Acetolactate. (S)-2-Acetolactate + CO2 <=> 2 Pyruvate (R00226, EC 2.2.1.6). Catalysed by acetolactate synthase I/II/III large subunit: KSP35_10085, KSP35_14440; acetolactate synthase I/III small subunit: ilvN (KSP35_10080).
(2) (S)-2-Acetolactate <=> 3-Hydroxy-3-methyl-2-oxobutanoic acid (R05071, EC 1.1.1.86). Catalysed by ketol-acid reductoisomerase: ilvC (KSP35_10075).
(3) 3-Hydroxy-3-methyl-2-oxobutanoic acid => (R)-2,3-Dihydroxy-3-methylbutanoate. (R)-2,3-Dihydroxy-3-methylbutanoate + NADP+ <=> 3-Hydroxy-3-methyl-2-oxobutanoic acid + NADPH + H+ (R04440, EC 1.1.1.86). Catalysed by ketol-acid reductoisomerase: ilvC.
Alternative to steps 2-3: (S)-2-Acetolactate => (R)-2,3-Dihydroxy-3-methylbutanoate. (R)-2,3-Dihydroxy-3-methylbutanoate + NADP+ <=> (S)-2-Acetolactate + NADPH + H+ (R04439, EC 1.1.1.86). Catalysed by ketol-acid reductoisomerase: ilvC.
(4) (R)-2,3-Dihydroxy-3-methylbutanoate => 3-Methyl-2-oxobutanoic acid. (R)-2,3-Dihydroxy-3-methylbutanoate <=> 3-Methyl-2-oxobutanoic acid + H2O (R04441, EC 4.2.1.9). Catalysed by dihydroxy-acid dehydratase: ilvD (KSP35_11800), ilvD (KSP35_13490).
(5) 3-Methyl-2-oxobutanoic acid <=> L-Valine. L-Valine + 2-Oxoglutarate <=> 3-Methyl-2-oxobutanoic acid + L-Glutamate (R01214, EC 2.6.1.42). Catalysed by branched-chain amino acid aminotransferase: KSP35_00800, KSP35_09970.
(6) New starting compound: 2-Oxobutanoate => (S)-2-Aceto-2-hydroxybutanoate. Pyruvate + 2-Oxobutanoate <=> (S)-2-Aceto-2-hydroxybutanoate + CO2 (R08648, EC 2.2.1.6). Catalysed by acetolactate synthase I/II/III large subunit: KSP35_10085, KSP35_14440; acetolactate synthase I/III small subunit: ilvN.
(7) (S)-2-Aceto-2-hydroxybutanoate <=> (R)-3-Hydroxy-3-methyl-2-oxopentanoate (R05069, EC 1.1.1.86). Catalysed by ketol-acid reductoisomerase: ilvC.
(8) (R)-3-Hydroxy-3-methyl-2-oxopentanoate => (R)-2,3-Dihydroxy-3-methylpentanoate. (R)-2,3-Dihydroxy-3-methylpentanoate + NADP+ <=> (R)-3-Hydroxy-3-methyl-2-oxopentanoate + NADPH + H+ (R05068, EC 1.1.1.86). Catalysed by ketol-acid reductoisomerase: ilvC.
(9) (R)-2,3-Dihydroxy-3-methylpentanoate => (S)-3-Methyl-2-oxopentanoic acid. (R)-2,3-Dihydroxy-3-methylpentanoate <=> (S)-3-Methyl-2-oxopentanoic acid + H2O (R05070, EC 4.2.1.9). Catalysed by dihydroxy-acid dehydratase: ilvD.
(10) (S)-3-Methyl-2-oxopentanoic acid <=> L-Isoleucine. L-Isoleucine + 2-Oxoglutarate <=> (S)-3-Methyl-2-oxopentanoic acid + L-Glutamate (R02199, EC 2.6.1.42). Catalysed by branched-chain amino acid aminotransferase: KSP35_00800, KSP35_09970.

Glycolysis, core module involving three-carbon compounds (module M00002, complete in this genome)
(1) Glycerone phosphate <=> D-Glyceraldehyde 3-phosphate. D-Glyceraldehyde 3-phosphate <=> Glycerone phosphate (R01015, EC 5.3.1.1). Catalysed by triosephosphate isomerase (TIM): tpiA (KSP35_02410).
(2) D-Glyceraldehyde 3-phosphate <=> 3-Phospho-D-glyceroyl phosphate. D-Glyceraldehyde 3-phosphate + Orthophosphate + NAD+ <=> 3-Phospho-D-glyceroyl phosphate + NADH + H+ (R01061, EC 1.2.1.12). Catalysed by glyceraldehyde 3-phosphate dehydrogenase (phosphorylating): gap (KSP35_02400).
(3) 3-Phospho-D-glyceroyl phosphate <=> 3-Phospho-D-glycerate. ATP + 3-Phospho-D-glycerate <=> ADP + 3-Phospho-D-glyceroyl phosphate (R01512, EC 2.7.2.3). Catalysed by phosphoglycerate kinase: KSP35_02405.
(4) 3-Phospho-D-glycerate <=> 2-Phospho-D-glycerate. 2-Phospho-D-glycerate <=> 3-Phospho-D-glycerate (R01518, EC 5.4.2.11). Catalysed by 2,3-bisphosphoglycerate-dependent phosphoglycerate mutase: gpmA (KSP35_16290); 2,3-bisphosphoglycerate-dependent phosphoglycerate mutase: KSP35_04515, KSP35_19115.
(5) 2-Phospho-D-glycerate <=> Phosphoenolpyruvate. 2-Phospho-D-glycerate <=> Phosphoenolpyruvate + H2O (R00658, EC 4.2.1.11). Catalysed by enolase 1/2/3: eno (KSP35_22340).
(6) Phosphoenolpyruvate => Pyruvate. ATP + Pyruvate <=> ADP + Phosphoenolpyruvate (R00200, EC 2.7.1.40). Catalysed by pyruvate kinase: pyk (KSP35_01060).

Threonine biosynthesis, aspartate => homoserine => threonine (module M00018, complete in this genome)
(1) L-Aspartate => 4-Phospho-L-aspartate. ATP + L-Aspartate <=> ADP + 4-Phospho-L-aspartate (R00480, EC 2.7.2.4). Catalysed by aspartate kinase: KSP35_16965.
(2) 4-Phospho-L-aspartate => L-Aspartate 4-semialdehyde. L-Aspartate 4-semialdehyde + Orthophosphate + NADP+ <=> 4-Phospho-L-aspartate + NADPH + H+ (R02291, EC 1.2.1.11). Catalysed by aspartate-semialdehyde dehydrogenase: KSP35_16975.
(3) L-Aspartate 4-semialdehyde => L-Homoserine. L-Homoserine + NAD+ <=> L-Aspartate 4-semialdehyde + NADH + H+ (R01773, EC 1.1.1.3). Catalysed by homoserine dehydrogenase: KSP35_10610. Alternatively: L-Homoserine + NADP+ <=> L-Aspartate 4-semialdehyde + NADPH + H+ (R01775, EC 1.1.1.3). Catalysed by homoserine dehydrogenase: KSP35_10610.
(4) L-Homoserine => O-Phospho-L-homoserine. ATP + L-Homoserine <=> ADP + O-Phospho-L-homoserine (R01771, EC 2.7.1.39). Catalysed by phosphoserine / homoserine phosphotransferase: thrH (KSP35_10560).
(5) O-Phospho-L-homoserine => L-Threonine. O-Phospho-L-homoserine + H2O <=> L-Threonine + Orthophosphate (R01466, EC 4.2.3.1). Catalysed by threonine synthase: thrC (KSP35_10605).

Ornithine biosynthesis, glutamate => ornithine (module M00028, complete in this genome)
(1) L-Glutamate => N-Acetyl-L-glutamate. Acetyl-CoA + L-Glutamate <=> CoA + N-Acetyl-L-glutamate (R00259, EC 2.3.1.1). Catalysed by glutamate N-acetyltransferase / amino-acid N-acetyltransferase: argJ (KSP35_03600); amino-acid N-acetyltransferase: KSP35_09600; N-acetylglutamate synthase: KSP35_07115.
(2) N-Acetyl-L-glutamate => N-Acetyl-L-glutamate 5-phosphate. ATP + N-Acetyl-L-glutamate <=> ADP + N-Acetyl-L-glutamate 5-phosphate (R02649, EC 2.7.2.8). Catalysed by acetylglutamate kinase: argB (KSP35_03615).
(3) N-Acetyl-L-glutamate 5-phosphate => N-Acetyl-L-glutamate 5-semialdehyde. N-Acetyl-L-glutamate 5-semialdehyde + Orthophosphate + NADP+ <=> N-Acetyl-L-glutamate 5-phosphate + NADPH + H+ (R03443, EC 1.2.1.38). Catalysed by N-acetyl-gamma-glutamyl-phosphate reductase: argC (KSP35_03595).
(4) N-Acetyl-L-glutamate 5-semialdehyde => N-Acetylornithine. N-Acetylornithine + 2-Oxoglutarate <=> N-Acetyl-L-glutamate 5-semialdehyde + L-Glutamate (R02283, EC 2.6.1.11). Catalysed by acetylornithine/N-succinyldiaminopimelate aminotransferase: KSP35_03620.
(5) N-Acetylornithine => L-Ornithine. N-Acetylornithine + L-Glutamate <=> L-Ornithine + N-Acetyl-L-glutamate (R02282, EC 2.3.1.35). Catalysed by glutamate N-acetyltransferase / amino-acid N-acetyltransferase: argJ.

Serine biosynthesis, glycerate-3P => serine (module M00020, complete in this genome)
(1) 3-Phospho-D-glycerate <=> 3-Phosphonooxypyruvate. 3-Phospho-D-glycerate + NAD+ <=> 3-Phosphonooxypyruvate + NADH + H+ (R01513, EC 1.1.1.95). Catalysed by D-3-phosphoglycerate dehydrogenase / 2-oxoglutarate reductase: serA (KSP35_10040).
(2) 3-Phosphonooxypyruvate <=> O-Phospho-L-serine. O-Phospho-L-serine + 2-Oxoglutarate <=> 3-Phosphonooxypyruvate + L-Glutamate (R04173, EC 2.6.1.52). Catalysed by phosphoserine aminotransferase: serC (KSP35_10055).
(3) O-Phospho-L-serine => L-Serine. O-Phospho-L-serine + H2O <=> L-Serine + Orthophosphate (R00582, EC 3.1.3.3). Catalysed by phosphoserine / homoserine phosphotransferase: thrH.

Citrate cycle, first carbon oxidation, oxaloacetate => 2-oxoglutarate (module M00010, complete in this genome)
(1) Oxaloacetate + Acetyl-CoA => Citrate. Citrate + CoA <=> Acetyl-CoA + H2O + Oxaloacetate (R00351, EC 2.3.3.1). Catalysed by citrate synthase: KSP35_04950, KSP35_08880.
(2) Citrate => Isocitrate. Citrate <=> cis-Aconitate + H2O (R01325, EC 4.2.1.3). Catalysed by aconitate hydratase A / 2-methylisocitrate dehydratase: KSP35_04910. Then: Isocitrate <=> cis-Aconitate + H2O (R01900, EC 4.2.1.3). Catalysed by aconitate hydratase A / 2-methylisocitrate dehydratase: KSP35_04910. Alternatively: Citrate <=> Isocitrate (R01324, EC 4.2.1.3). Catalysed by aconitate hydratase A / 2-methylisocitrate dehydratase: KSP35_04910.
(3) Isocitrate => 2-Oxoglutarate. Isocitrate + NADP+ <=> Oxalosuccinate + NADPH + H+ (R01899, EC 1.1.1.42). Catalysed by isocitrate dehydrogenase: KSP35_18940. Then: Oxalosuccinate <=> 2-Oxoglutarate + CO2 (R00268, EC 1.1.1.42). Catalysed by isocitrate dehydrogenase: KSP35_18940. Alternatively: Isocitrate + NADP+ <=> 2-Oxoglutarate + CO2 + NADPH + H+ (R00267, EC 1.1.1.42). Catalysed by isocitrate dehydrogenase: KSP35_18940.

Lysine biosynthesis, succinyl-DAP pathway, aspartate => lysine (module M00016, partly present)
(1) L-Aspartate => 4-Phospho-L-aspartate. Reaction R00480 (KSP35_16965), as in step 1 of module M00018.
(2) 4-Phospho-L-aspartate => L-Aspartate 4-semialdehyde. Reaction R02291 (KSP35_16975), as in step 2 of module M00018.
(3) L-Aspartate 4-semialdehyde => (2S,4S)-4-Hydroxy-2,3,4,5-tetrahydrodipicolinate. L-Aspartate 4-semialdehyde + Pyruvate <=> (2S,4S)-4-Hydroxy-2,3,4,5-tetrahydrodipicolinate + H2O (R10147, EC 4.3.3.7). Catalysed by 4-hydroxy-tetrahydrodipicolinate synthase: dapA (KSP35_06345).
(4) (2S,4S)-4-Hydroxy-2,3,4,5-tetrahydrodipicolinate => 2,3,4,5-Tetrahydrodipicolinate. 2,3,4,5-Tetrahydrodipicolinate + NAD+ + H2O <=> (2S,4S)-4-Hydroxy-2,3,4,5-tetrahydrodipicolinate + NADH + H+ (R04198, EC 1.17.1.8). Catalysed by 4-hydroxy-tetrahydrodipicolinate reductase: dapB (KSP35_06455). Alternatively: 2,3,4,5-Tetrahydrodipicolinate + NADP+ + H2O <=> (2S,4S)-4-Hydroxy-2,3,4,5-tetrahydrodipicolinate + NADPH + H+ (R04199, EC 1.17.1.8). Catalysed by 4-hydroxy-tetrahydrodipicolinate reductase: dapB.
(5) 2,3,4,5-Tetrahydrodipicolinate => N-Succinyl-2-L-amino-6-oxoheptanedioate. Succinyl-CoA + 2,3,4,5-Tetrahydrodipicolinate + H2O <=> CoA + N-Succinyl-2-L-amino-6-oxoheptanedioate (R04365, EC 2.3.1.117). Catalysed by 2,3,4,5-tetrahydropyridine-2,6-dicarboxylate N-succinyltransferase: dapD (KSP35_06770).
(6) N-Succinyl-2-L-amino-6-oxoheptanedioate => N-Succinyl-LL-2,6-diaminoheptanedioate. N-Succinyl-LL-2,6-diaminoheptanedioate + 2-Oxoglutarate <=> N-Succinyl-2-L-amino-6-oxoheptanedioate + L-Glutamate (R04475, EC 2.6.1.17). Catalysed by acetylornithine/N-succinyldiaminopimelate aminotransferase: KSP35_03620; N-succinyldiaminopimelate aminotransferase: KSP35_02500.
(7) N-Succinyl-LL-2,6-diaminoheptanedioate => LL-2,6-Diaminoheptanedioate. N-Succinyl-LL-2,6-diaminoheptanedioate + H2O <=> Succinate + LL-2,6-Diaminoheptanedioate (R02734, EC 3.5.1.18). Catalysed by succinyl-diaminopimelate desuccinylase: dapE (KSP35_06755).
(8) LL-2,6-Diaminoheptanedioate <=> meso-2,6-Diaminoheptanedioate (R02735, EC 5.1.1.7). Catalysed by diaminopimelate epimerase: dapF (KSP35_06780).
(9) meso-2,6-Diaminoheptanedioate => L-Lysine. Reaction R00451. No gene is listed for this step.

Histidine biosynthesis, PRPP => histidine (module M00026, partly present)
(1) 5-Phospho-alpha-D-ribose 1-diphosphate => 1-(5-Phospho-D-ribosyl)-ATP. 1-(5-Phospho-D-ribosyl)-ATP + Diphosphate <=> ATP + 5-Phospho-alpha-D-ribose 1-diphosphate (R01071, EC 2.4.2.17). Catalysed by ATP phosphoribosyltransferase: hisG (KSP35_16740).
(2) 1-(5-Phospho-D-ribosyl)-ATP => Phosphoribosyl-AMP. 1-(5-Phospho-D-ribosyl)-ATP + H2O <=> Phosphoribosyl-AMP + Diphosphate (R04035, EC 3.6.1.31). Catalysed by phosphoribosyl-ATP pyrophosphohydrolase: hisE (KSP35_16745).
(3) Phosphoribosyl-AMP => 5-(5-Phospho-D-ribosylaminoformimino)-1-(5-phosphoribosyl)-imidazole-4-carboxamide. Reaction R04037. No gene is listed for this step.
(4) 5-(5-Phospho-D-ribosylaminoformimino)-1-(5-phosphoribosyl)-imidazole-4-carboxamide <=> N-(5'-Phospho-D-1'-ribulosylformimino)-5-amino-1-(5''-phospho-D-ribosyl)-4-imidazolecarboxamide (R04640, EC 5.3.1.16). Catalysed by phosphoribosylformimino-5-aminoimidazole carboxamide ribotide isomerase: hisA (KSP35_07120).
(5) N-(5'-Phospho-D-1'-ribulosylformimino)-5-amino-1-(5''-phospho-D-ribosyl)-4-imidazolecarboxamide => D-erythro-1-(Imidazol-4-yl)glycerol 3-phosphate. N-(5'-Phospho-D-1'-ribulosylformimino)-5-amino-1-(5''-phospho-D-ribosyl)-4-imidazolecarboxamide + L-Glutamine <=> D-erythro-1-(Imidazol-4-yl)glycerol 3-phosphate + 1-(5'-Phosphoribosyl)-5-amino-4-imidazolecarboxamide + L-Glutamate (R04558, EC 4.3.2.10). Catalysed by imidazole glycerol-phosphate synthase subunit HisF: hisF (KSP35_07095); imidazole glycerol-phosphate synthase subunit HisH: hisH (KSP35_07125).
(6) D-erythro-1-(Imidazol-4-yl)glycerol 3-phosphate => 3-(Imidazol-4-yl)-2-oxopropyl phosphate. D-erythro-1-(Imidazol-4-yl)glycerol 3-phosphate <=> 3-(Imidazol-4-yl)-2-oxopropyl phosphate + H2O (R03457, EC 4.2.1.19). Catalysed by imidazoleglycerol-phosphate dehydratase: hisB (KSP35_07130).
(7) 3-(Imidazol-4-yl)-2-oxopropyl phosphate => L-Histidinol phosphate. L-Histidinol phosphate + 2-Oxoglutarate <=> 3-(Imidazol-4-yl)-2-oxopropyl phosphate + L-Glutamate (R03243, EC 2.6.1.9). Catalysed by histidinol-phosphate aminotransferase: hisC (KSP35_07135), KSP35_12335.
(8) L-Histidinol phosphate => L-Histidinol. L-Histidinol phosphate + H2O <=> L-Histidinol + Orthophosphate (R03013, EC 3.1.3.15). Catalysed by histidinol-phosphatase: KSP35_15670.
(9) L-Histidinol => L-Histidinal. L-Histidinol + NAD+ <=> L-Histidinal + NADH + H+ (R03012, EC 1.1.1.23). Catalysed by histidinol dehydrogenase: hisD (KSP35_07145).
(10) L-Histidinal => L-Histidine. L-Histidinal + H2O + NAD+ <=> L-Histidine + NADH + H+ (R01163, EC 1.1.1.23). Catalysed by histidinol dehydrogenase: hisD.

Methionine biosynthesis, aspartate => homoserine => methionine (module M00017, partly present)
(1) L-Aspartate => 4-Phospho-L-aspartate. Reaction R00480 (KSP35_16965), as in step 1 of module M00018.
(2) 4-Phospho-L-aspartate => L-Aspartate 4-semialdehyde. Reaction R02291 (KSP35_16975), as in step 2 of module M00018.
(3) L-Aspartate 4-semialdehyde => L-Homoserine. Reaction R01773 (KSP35_10610), as in step 3 of module M00018. Alternatively: Reaction R01775 (KSP35_10610), as in step 3 of module M00018.
(4) L-Homoserine => O-Succinyl-L-homoserine. Succinyl-CoA + L-Homoserine <=> CoA + O-Succinyl-L-homoserine (R01777, EC 2.3.1.46). Catalysed by homoserine O-acetyltransferase/O-succinyltransferase: KSP35_01700.
(5) O-Succinyl-L-homoserine => L-Cystathionine. Reaction R03260. No gene is listed for this step.
(6) From the product of step 3: L-Homoserine => O-Phospho-L-homoserine. Reaction R01771 (thrH), as in step 4 of module M00018.
(7) O-Phospho-L-homoserine => L-Cystathionine. Reaction R13363. No gene is listed for this step.
(8) L-Cystathionine => L-Homocysteine. Reaction R01286. No gene is listed for this step.
(9) L-Homocysteine => L-Methionine. 5-Methyltetrahydrofolate + L-Homocysteine <=> Tetrahydrofolate + L-Methionine (R00946, EC 2.1.1.13). Catalysed by 5-methyltetrahydrofolate--homocysteine methyltransferase: metH (KSP35_00405).

Shikimate pathway, phosphoenolpyruvate + erythrose-4P => chorismate (module M00022, partly present)
(1) Phosphoenolpyruvate + D-Erythrose 4-phosphate => 2-Dehydro-3-deoxy-D-arabino-heptonate 7-phosphate. Phosphoenolpyruvate + D-Erythrose 4-phosphate + H2O <=> 2-Dehydro-3-deoxy-D-arabino-heptonate 7-phosphate + Orthophosphate (R01826, EC 2.5.1.54). Catalysed by 3-deoxy-7-phosphoheptulonate synthase: KSP35_07810.
(2) 2-Dehydro-3-deoxy-D-arabino-heptonate 7-phosphate => 3-Dehydroquinate. Reaction R03083. No gene is listed for this step.
(3) 3-Dehydroquinate => 3-Dehydroshikimate. 3-Dehydroquinate <=> 3-Dehydroshikimate + H2O (R03084, EC 4.2.1.10). Catalysed by 3-dehydroquinate dehydratase II: KSP35_03300.
(4) 3-Dehydroshikimate => Shikimate. Shikimate + NADP+ <=> 3-Dehydroshikimate + NADPH + H+ (R02413, EC 1.1.1.25). Catalysed by shikimate dehydrogenase: aroE (KSP35_03265).
(5) Shikimate => Shikimate 3-phosphate. ATP + Shikimate <=> ADP + Shikimate 3-phosphate (R02412, EC 2.7.1.71). Catalysed by shikimate kinase: KSP35_03290, KSP35_05160.
(6) Shikimate 3-phosphate => 5-O-(1-Carboxyvinyl)-3-phosphoshikimate. Phosphoenolpyruvate + Shikimate 3-phosphate <=> Orthophosphate + 5-O-(1-Carboxyvinyl)-3-phosphoshikimate (R03460, EC 2.5.1.19). Catalysed by 3-phosphoshikimate 1-carboxyvinyltransferase: aroA (KSP35_04140).
(7) 5-O-(1-Carboxyvinyl)-3-phosphoshikimate => Chorismate. 5-O-(1-Carboxyvinyl)-3-phosphoshikimate <=> Chorismate + Orthophosphate (R01714, EC 4.2.3.5). Catalysed by chorismate synthase: aroC (KSP35_03285).

Tryptophan biosynthesis, chorismate => tryptophan (module M00023, partly present)
(1) Chorismate => Anthranilate. Chorismate + Ammonia <=> Anthranilate + Pyruvate + H2O (R00985, EC 4.1.3.27). Catalysed by anthranilate synthase component I: KSP35_07075. Alternatively: Chorismate + L-Glutamine <=> Anthranilate + Pyruvate + L-Glutamate (R00986, EC 4.1.3.27). Catalysed by anthranilate synthase component I: KSP35_07075.
(2) Anthranilate => N-(5-Phospho-D-ribosyl)anthranilate. N-(5-Phospho-D-ribosyl)anthranilate + Diphosphate <=> Anthranilate + 5-Phospho-alpha-D-ribose 1-diphosphate (R01073, EC 2.4.2.18). Catalysed by anthranilate phosphoribosyltransferase: trpD (KSP35_05840).
(3) N-(5-Phospho-D-ribosyl)anthranilate <=> 1-(2-Carboxyphenylamino)-1-deoxy-D-ribulose 5-phosphate (R03509, EC 5.3.1.24). Catalysed by phosphoribosylanthranilate isomerase: KSP35_07035.
(4) 1-(2-Carboxyphenylamino)-1-deoxy-D-ribulose 5-phosphate => Indoleglycerol phosphate. 1-(2-Carboxyphenylamino)-1-deoxy-D-ribulose 5-phosphate <=> Indoleglycerol phosphate + CO2 + H2O (R03508, EC 4.1.1.48). Catalysed by indole-3-glycerol phosphate synthase: KSP35_07055.
(5) Indoleglycerol phosphate => L-Tryptophan. L-Serine + Indoleglycerol phosphate <=> L-Tryptophan + D-Glyceraldehyde 3-phosphate + H2O (R02722, EC 4.2.1.20). Catalysed by tryptophan synthase alpha chain: trpA (KSP35_07025); tryptophan synthase beta chain: trpB (KSP35_07030).

Phenylalanine biosynthesis, chorismate => phenylpyruvate => phenylalanine (module M00024, partly present)
(1) Chorismate <=> Prephenate (R01715, EC 5.4.99.5). Catalysed by chorismate mutase: aroH (KSP35_04150).
(2) Prephenate => Phenylpyruvate. Prephenate <=> Phenylpyruvate + H2O + CO2 (R01373, EC 4.2.1.51). Catalysed by prephenate dehydratase: pheA (KSP35_15015).
(3) Phenylpyruvate => L-Phenylalanine. L-Phenylalanine + 2-Oxoglutarate <=> Phenylpyruvate + L-Glutamate (R00694, EC 2.6.1.1, 2.6.1.9). Catalysed by aspartate aminotransferase: KSP35_10050; histidinol-phosphate aminotransferase: hisC, KSP35_12335.

Tyrosine biosynthesis, chorismate => HPP => tyrosine (module M00025, partly present)
(1) Chorismate => Prephenate. Reaction R01715 (aroH), as in step 1 of module M00024.
(2) Prephenate => 3-(4-Hydroxyphenyl)pyruvate. Prephenate + NAD+ <=> 3-(4-Hydroxyphenyl)pyruvate + CO2 + NADH + H+ (R01728, EC 1.3.1.12). Catalysed by prephenate dehydrogenase: KSP35_04145.
(3) 3-(4-Hydroxyphenyl)pyruvate => L-Tyrosine. L-Tyrosine + 2-Oxoglutarate <=> 3-(4-Hydroxyphenyl)pyruvate + L-Glutamate (R00734, EC 2.6.1.1, 2.6.1.9). Catalysed by aspartate aminotransferase: KSP35_10050; histidinol-phosphate aminotransferase: hisC, KSP35_12335.

Pentose phosphate pathway, non-oxidative phase, fructose-6P => ribose-5P (module M00007, partly present)
(1) D-Fructose 6-phosphate + D-Glyceraldehyde 3-phosphate <=> D-Erythrose 4-phosphate + D-Xylulose 5-phosphate. Reaction R01067. No gene is listed for this step.
(2) D-Erythrose 4-phosphate + D-Fructose 6-phosphate <=> Sedoheptulose 7-phosphate + D-Glyceraldehyde 3-phosphate. Sedoheptulose 7-phosphate + D-Glyceraldehyde 3-phosphate <=> D-Erythrose 4-phosphate + D-Fructose 6-phosphate (R08575, EC 2.2.1.2). Catalysed by transaldolase: tal (KSP35_04405).
(3) Sedoheptulose 7-phosphate + D-Glyceraldehyde 3-phosphate <=> D-Ribose 5-phosphate + D-Xylulose 5-phosphate. Reaction R01641. No gene is listed for this step.
(4) D-Xylulose 5-phosphate <=> D-Ribulose 5-phosphate. D-Ribulose 5-phosphate <=> D-Xylulose 5-phosphate (R01529, EC 5.1.3.1). Catalysed by ribulose-phosphate 3-epimerase: rpe (KSP35_08225).
(5) D-Ribulose 5-phosphate <=> D-Ribose 5-phosphate. D-Ribose 5-phosphate <=> D-Ribulose 5-phosphate (R01056, EC 5.3.1.6). Catalysed by ribose 5-phosphate isomerase B: rpiB (KSP35_10510).

Isoleucine biosynthesis, pyruvate => 2-oxobutanoate (module M00535, partly present)
(1) Pyruvate => (R)-2-Methylmalate. Reaction R07399. No gene is listed for this step.
(2) (R)-2-Methylmalate => 2-Methylmaleate. (R)-2-Methylmalate <=> 2-Methylmaleate + H2O (R03896, EC 4.2.1.35). Catalysed by 3-isopropylmalate/(R)-2-methylmalate dehydratase large subunit: leuC (KSP35_10000); 3-isopropylmalate/(R)-2-methylmalate dehydratase small subunit: leuD (KSP35_10005).
(3) 2-Methylmaleate => D-erythro-3-Methylmalate. 2-Methylmaleate + H2O <=> D-erythro-3-Methylmalate (R03898, EC 4.2.1.35). Catalysed by 3-isopropylmalate/(R)-2-methylmalate dehydratase large subunit: leuC; 3-isopropylmalate/(R)-2-methylmalate dehydratase small subunit: leuD.
(4) D-erythro-3-Methylmalate => 2-Oxobutanoate. 2-Oxobutanoate + CO2 + NADH + H+ <=> D-erythro-3-Methylmalate + NAD+ (R00994, EC 1.1.1.85). Catalysed by 3-isopropylmalate dehydrogenase: KSP35_09975.

Proline biosynthesis, glutamate => proline (module M00015, partly present)
(1) L-Glutamate => L-Glutamyl 5-phosphate. ATP + L-Glutamate <=> ADP + L-Glutamyl 5-phosphate (R00239, EC 2.7.2.11). Catalysed by glutamate 5-kinase: proB (KSP35_07940).
(2) L-Glutamyl 5-phosphate => L-Glutamate 5-semialdehyde. L-Glutamate 5-semialdehyde + Orthophosphate + NADP+ <=> L-Glutamyl 5-phosphate + NADPH + H+ (R03313, EC 1.2.1.41). Catalysed by glutamate-5-semialdehyde dehydrogenase: KSP35_07890.
(3) L-Glutamate 5-semialdehyde => (S)-1-Pyrroline-5-carboxylate. L-Glutamate 5-semialdehyde <=> (S)-1-Pyrroline-5-carboxylate + H2O (R03314). Non-enzymatic.
(4) (S)-1-Pyrroline-5-carboxylate => L-Proline. Reaction R01251. No gene is listed for this step.

Arginine biosynthesis, ornithine => arginine (module M00844, partly present)
(1) Carbamoyl phosphate + L-Ornithine => L-Citrulline. Carbamoyl phosphate + L-Ornithine <=> Orthophosphate + L-Citrulline (R01398, EC 2.1.3.3). Catalysed by ornithine carbamoyltransferase: argF (KSP35_03625).
(2) L-Citrulline + L-Aspartate => N-(L-Arginino)succinate. Reaction R01954. No gene is listed for this step.
(3) N-(L-Arginino)succinate => L-Arginine + Fumarate. N-(L-Arginino)succinate <=> Fumarate + L-Arginine (R01086, EC 4.3.2.1). Catalysed by argininosuccinate lyase: argH (KSP35_03640).

Further reactions
L-Threonine => 2-Oxobutanoate. L-Threonine <=> 2-Oxobutanoate + Ammonia (R00996, EC 4.3.1.19). Catalysed by threonine dehydratase: ilvA (KSP35_12495), ilvA (KSP35_18705).
L-Methionine => S-Adenosyl-L-methionine. Orthophosphate + Diphosphate + S-Adenosyl-L-methionine <=> ATP + L-Methionine + H2O (R00177, EC 2.5.1.6). Catalysed by S-adenosylmethionine synthetase: metK (KSP35_03400).
D-Fructose 6-phosphate <=> D-Fructose 1,6-bisphosphate. ATP + D-Fructose 6-phosphate <=> ADP + D-Fructose 1,6-bisphosphate (R00756, EC 2.7.1.11). Catalysed by ATP-dependent phosphofructokinase / diphosphate-dependent phosphofructokinase: KSP35_05680.
L-Arogenate => L-Phenylalanine. L-Arogenate <=> L-Phenylalanine + H2O + CO2 (R00691, EC 4.2.1.51). Catalysed by prephenate dehydratase: pheA.
L-Serine + L-Homocysteine => L-Cystathionine. L-Serine + L-Homocysteine <=> L-Cystathionine + H2O (R01290, EC 4.2.1.22). Catalysed by cystathionine beta-synthase: KSP35_11125.
D-Ribose 5-phosphate => 5-Phospho-alpha-D-ribose 1-diphosphate. ATP + D-Ribose 5-phosphate <=> AMP + 5-Phospho-alpha-D-ribose 1-diphosphate (R01049, EC 2.7.6.1). Catalysed by ribose-phosphate pyrophosphokinase: KSP35_22260.
3-Methyl-2-oxobutanoic acid => alpha-Isopropylmalate. alpha-Isopropylmalate + CoA <=> Acetyl-CoA + 3-Methyl-2-oxobutanoic acid + H2O (R01213, EC 2.3.3.13). Catalysed by 2-isopropylmalate synthase: cimA (KSP35_09965), leuA (KSP35_21190).
alpha-Isopropylmalate => (2R,3S)-3-Isopropylmalate. (2R,3S)-3-Isopropylmalate <=> alpha-Isopropylmalate (R10170, EC 4.2.1.33). Catalysed by 3-isopropylmalate/(R)-2-methylmalate dehydratase large subunit: leuC; 3-isopropylmalate/(R)-2-methylmalate dehydratase small subunit: leuD.
(2R,3S)-3-Isopropylmalate => 4-Methyl-2-oxopentanoate. (2R,3S)-3-Isopropylmalate + NAD+ <=> 4-Methyl-2-oxopentanoate + CO2 + NADH + H+ (R10052, EC 1.1.1.85). Catalysed by 3-isopropylmalate dehydrogenase: KSP35_09975.
L-Aspartate <=> Oxaloacetate. L-Aspartate + 2-Oxoglutarate <=> Oxaloacetate + L-Glutamate (R00355, EC 2.6.1.1). Catalysed by aspartate aminotransferase: KSP35_10050.
L-Aspartate => L-Asparagine. ATP + L-Aspartate + L-Glutamine + H2O <=> AMP + Diphosphate + L-Asparagine + L-Glutamate (R00578, EC 6.3.5.4). Catalysed by asparagine synthase (glutamine-hydrolysing): asnB (KSP35_18275), asnB (KSP35_18425).
L-Glutamate => L-Glutamine. ATP + L-Glutamate + Ammonia <=> ADP + Orthophosphate + L-Glutamine (R00253, EC 6.3.1.2). Catalysed by glutamine synthetase: KSP35_04470, KSP35_06025, KSP35_17215.
L-Glutamine => L-Glutamate. 2 L-Glutamate + NADP+ <=> L-Glutamine + 2-Oxoglutarate + NADPH + H+ (R00114, EC 1.4.1.13). Catalysed by glutamate synthase (NADPH) large chain: gltB (KSP35_04750); glutamate synthase (NADPH) small chain: KSP35_04745.
L-Threonine <=> Glycine. L-Threonine <=> Glycine + Acetaldehyde (R00751, EC 4.1.2.48). Catalysed by threonine aldolase: KSP35_02720.
Glycine <=> L-Serine. 5,10-Methylenetetrahydrofolate + Glycine + H2O <=> Tetrahydrofolate + L-Serine (R00945, EC 2.1.2.1). Catalysed by glycine hydroxymethyltransferase: KSP35_10505.
L-Serine => Pyruvate. L-Serine <=> Pyruvate + Ammonia (R00220, EC 4.3.1.19). Catalysed by threonine dehydratase: ilvA.
2-Oxoglutarate <=> L-Glutamate. L-Alanine + 2-Oxoglutarate <=> Pyruvate + L-Glutamate (R00258, EC 2.6.1.2). Catalysed by alanine-synthesizing transaminase: KSP35_20835.
L-Histidinol => L-Histidine. L-Histidinol + 2 NAD+ + H2O <=> L-Histidine + 2 NADH + 2 H+ (R01158, EC 1.1.1.23). Catalysed by histidinol dehydrogenase: hisD.
L-Leucine <=> 4-Methyl-2-oxopentanoate. L-Leucine + 2-Oxoglutarate <=> 4-Methyl-2-oxopentanoate + L-Glutamate (R01090, EC 2.6.1.42). Catalysed by branched-chain amino acid aminotransferase: KSP35_00800, KSP35_09970.

Modules complete in this genome
Valine/isoleucine biosynthesis, pyruvate => valine / 2-oxobutanoate => isoleucine (M00019)
Serine biosynthesis, glycerate-3P => serine (M00020)
Ornithine biosynthesis, glutamate => ornithine (M00028)
Citrate cycle, first carbon oxidation, oxaloacetate => 2-oxoglutarate (M00010)
Glycolysis, core module involving three-carbon compounds (M00002)
PRPP biosynthesis, ribose-5P => PRPP (M00005)
Threonine biosynthesis, aspartate => homoserine => threonine (M00018)
Isoleucine biosynthesis, threonine => 2-oxobutanoate => isoleucine (M00570)
Leucine biosynthesis, 2-oxoisovalerate => 2-oxoisocaproate (M00432)
